Pathway: Mismatch repair - Hydrogenobaculum sp. HO
KEGG pathway hho03430
Organism: Hydrogenobaculum sp. HO (Prokaryotes > Bacteria > Aquificota > Hydrogenobaculum)
Projected from a reference pathway through KEGG orthologs, so not all of it need apply to this organism.
Class: Genetic Information Processing > Replication and repair

DNA mismatch repair (MMR) is a highly conserved biological pathway that plays a key role in maintaining genomic stability. MMR corrects DNA mismatches generated during DNA replication, thereby preventing mutations from becoming permanent in dividing cells. MMR also suppresses homologous recombination and was recently shown to play a role in DNA damage signaling. Defects in MMR are associated with genome-wide instability, predisposition to certain types of cancer including HNPCC, resistance to certain chemotherapeutic agents, and abnormalities in meiosis and sterility in mammalian systems. The Escherichia coli MMR pathway has been extensively studied and is well characterized. In E. coli, the mismatch-activated MutS-MutL-ATP complex licenses MutH to incise the nearest unmethylated GATC sequence. UvrD and an exonuclease generate a gap. This gap is filled by pol III and DNA ligase. The GATC sites are then methylated by Dam. Several human MMR proteins have been identified based on their homology to E. coli MMR proteins. These include human homologs of MutS and MutL. Although E. coli MutS and MutL proteins are homodimers, human MutS and MutL homologs are heterodimers. The role of hemimethylated dGATC sites as a signal for strand discrimination is not conserved from E. coli to human. Human MMR is presumed to be nick-directed in vivo, and is thought to discriminate daughter and template strands using a strand-specific nick.

Genes
HydHO_1147: MutS2 family protein [K07456]
HydHO_1436: UvrD/REP helicase [K03657; EC 5.6.2.4]
HydHO_1320: exonuclease RecJ [K07462; EC 3.1.-.-]
HydHO_0443: single-strand binding protein [K03111]
HydHO_1589: DNA polymerase III, alpha subunit [K02337; EC 2.7.7.7]
HydHO_1083: DNA polymerase III, beta subunit [K02338; EC 2.7.7.7]
HydHO_1318: DNA polymerase III, subunits gamma and tau [K02343; EC 2.7.7.7]
HydHO_0823: DNA polymerase III, delta subunit [K02340; EC 2.7.7.7]
HydHO_0205: hypothetical protein [K02341; EC 2.7.7.7]
HydHO_0406: DNA polymerase III, epsilon subunit [K02342; EC 2.7.7.7]
HydHO_0890: DNA ligase, NAD-dependent [K01972; EC 6.5.1.2]
